796943.122 (emmamglass/ProbioticsAndWomensHealth): Fatty acid biosynthesis
Organism: Oribacterium parvum ACB1
35 reactions and 13 genes.
The model file names no subsystems; reactions are grouped by the subsystem or pathway that their identifiers have in BiGG, VMH, KEGG or MetaCyc, so a group may be only a fragment of its pathway.
The model names genes by KEGG entries, such as cow:Calow_0969. These are probably homologs, not this organism's own genes.

1. (3R)-3-Hydroxypalmitoyl-[acyl-carrier-protein]:NADP+ oxidoreductase, EC 1.1.1.100, 2.3.1.85, 2.3.1.86
   R-3-hydroxypalmitoyl-acyl-carrierprotein- + NADP + 2 H+ ⇌ 3-oxohexadecanoyl-acp + NADPH  (cytosol)
   Genes: cow:Calow_0969 or pxv:FXF36_08195 or mhw:ACT01_01090

2. 3-oxoacyl-[acyl-carrier-protein] synthase, EC 2.3.1.179, 2.3.1.180, 2.3.1.41
   Myristoyl-ACP + Malonyl-acyl-carrierprotein- ⇌ CO2 + 3-oxohexadecanoyl-acp + ACP  (cytosol)
   Genes: fpr:FP2_20810

3. FabD, EC 2.3.1.39, 2.3.1.85, 2.3.1.86
   H+ + Malonyl-CoA + ACP ⇌ Malonyl-acyl-carrierprotein- + CoA  (cytosol)
   Genes: fpr:FP2_20830

4. 3-oxo-hexanoyl-[acyl-carrier protein] synthase, EC 2.3.1.179, 2.3.1.180, 2.3.1.41
   Butyryl-ACP + Malonyl-acyl-carrierprotein- ⇌ CO2 + 3-Oxohexanoyl-[acp] + ACP  (cytosol)
   Genes: fpr:FP2_20810

5. 3-Hydroxyhexanoyl-[Acyl-Carrier Protein] Reductase, EC 1.1.1.100, 2.3.1.85, 2.3.1.86
   D-3-Hydroxyhexanoyl-[acp] + NADP ⇌ 3-Oxohexanoyl-[acp] + NADPH  (cytosol)
   Genes: cow:Calow_0969 or pxv:FXF36_08195 or mhw:ACT01_01090

6. 3-oxo-decanoyl-[acyl-carrier protein] synthase, EC 2.3.1.179, 2.3.1.180, 2.3.1.41
   Octanoyl-ACP + Malonyl-acyl-carrierprotein- ⇌ CO2 + 3-oxodecanoyl-acp + ACP  (cytosol)
   Genes: fpr:FP2_20810

7. (3R)-3-Hydroxydecanoyl-[acyl-carrier-protein]:NADP+ oxidoreductase, EC 1.1.1.100, 2.3.1.85, 2.3.1.86
   (R)-3-Hydroxydecanoyl-[acyl-carrier protein] + NADP ⇌ 3-oxodecanoyl-acp + NADPH + H+  (cytosol)
   Genes: cow:Calow_0969 or pxv:FXF36_08195 or mhw:ACT01_01090

8. Beta-Ketoacyl-Acp Synthetase, EC 2.3.1.179, 2.3.1.180, 2.3.1.41
   Dodecanoyl-ACP + Malonyl-acyl-carrierprotein- ⇌ CO2 + 3-oxotetradecanoyl-acp + ACP  (cytosol)
   Genes: fpr:FP2_20810

9. 3-Oxo-Meristoyl-[Acyl-Carrier Protein] Reductase, EC 1.1.1.100, 2.3.1.85, 2.3.1.86
   HMA + NADP ⇌ 3-oxotetradecanoyl-acp + NADPH  (cytosol)
   Genes: cow:Calow_0969 or pxv:FXF36_08195 or mhw:ACT01_01090

10. 3-oxo-octanoyl-[acyl-carrier protein] synthase, EC 2.3.1.179, 2.3.1.180, 2.3.1.41
   Hexanoyl-ACP + H+ + Malonyl-acyl-carrierprotein- ⇌ CO2 + 3-oxooctanoyl-acp + ACP  (cytosol)
   Genes: fpr:FP2_20810

11. (3R)-3-Hydroxyoctanoyl-[acyl-carrier-protein]:NADP+ oxidoreductase, EC 1.1.1.100, 2.3.1.85, 2.3.1.86
   (R)-3-Hydroxyoctanoyl-[acyl-carrier protein] + NADP ⇌ 3-oxooctanoyl-acp + NADPH + H+  (cytosol)
   Genes: cow:Calow_0969 or pxv:FXF36_08195 or mhw:ACT01_01090

12. Acetoacetyl-[Acyl-Carrier Protein] Synthase, EC 2.3.1.179, 2.3.1.180, 2.3.1.41
   Acetyl-ACP + Malonyl-acyl-carrierprotein- ⇌ CO2 + Acetoacetyl-ACP + ACP  (cytosol)
   Genes: fpr:FP2_20810

13. (3R)-3-Hydroxybutanoyl-[acyl-carrier protein]:NADP+ oxidoreductase, EC 1.1.1.100, 2.3.1.85, 2.3.1.86
   (R)-3-Hydroxybutanoyl-[acyl-carrier protein] + NADP ⇌ Acetoacetyl-ACP + NADPH  (cytosol)
   Genes: cow:Calow_0969 or pxv:FXF36_08195 or mhw:ACT01_01090

14. 3-oxo-dodecanoyl-[acyl-carrier protein] synthase, EC 2.3.1.179, 2.3.1.180, 2.3.1.41
   Decanoyl-ACP + Malonyl-acyl-carrierprotein- ⇌ CO2 + 3-oxododecanoyl-acp + ACP  (cytosol)
   Genes: fpr:FP2_20810

15. 3-Oxo-Dodecanoyl-[Acyl-Carrier Protein] Reductase, EC 1.1.1.100, 2.3.1.85, 2.3.1.86
   D-3-Hydroxydodecanoyl-[acp] + NADP ⇌ 3-oxododecanoyl-acp + NADPH  (cytosol)
   Genes: cow:Calow_0969 or pxv:FXF36_08195 or mhw:ACT01_01090

16. 3-Oxoacyl-[Acyl-Carrier-Protein] Synthase Homolog, EC 2.3.1.-, 2.3.1.179, 2.3.1.41
   hexadecanoyl-acp + H+ + Malonyl-acyl-carrierprotein- ⇌ 3-Oxostearoyl-[acp] + CO2 + ACP  (cytosol)
   Genes: fpr:FP2_20810

17. Fatty-Acyl-Acp Hydrolase (N-C8:0), EC 3.1.2.-, 3.1.2.14
   H2O + Octanoyl-ACP ⇌ octanoate + H+ + ACP  (cytosol)
   Genes: csh:Closa_0790

18. Fatty-Acyl-Acp Hydrolase (N-C10:0), EC 3.1.2.-, 3.1.2.14
   H2O + Decanoyl-ACP ⇌ Decanoate + H+ + ACP  (cytosol)
   Genes: csh:Closa_0790

19. 3.1.2.21-RXN, EC 3.1.2.14
   H2O + Dodecanoyl-ACP ⇌ ddca + H+ + ACP  (cytosol)
   Genes: csh:Closa_0790

20. ACCOACr, EC 6.4.1.2
   H2CO3 + ATP + Acetyl-CoA → Malonyl-CoA + ADP + Phosphate + H+  (cytosol)
   Genes: lhg:JMUB5056_1891 or fpra:CG447_11230 or fpr:FP2_20880 or bprl:CL2_28560

21. Acyl-Coenzyme A Ligase, EC 6.2.1.3
   Palmitate + ATP + CoA → Palmitoyl-CoA + PPi + AMP + H+  (cytosol)
   Genes: bgm:CAL15_20670

22. Fatty-Acid Synthase, EC 2.3.1.85, 2.3.1.86, 4.2.1.58
   (R)-3-Hydroxyoctanoyl-[acyl-carrier protein] ⇌ (2E)-Octenoyl-[acp] + H2O  (cytosol)
   Genes: rgn:RGna_08585

23. Trans Oct-2-Enoyl-[Acp] Reductase, EC 1.3.1.9, 2.3.1.86
   NAD + Octanoyl-ACP ⇌ NADH + H+ + (2E)-Octenoyl-[acp]  (cytosol)
   Genes: fpa:FPR_14860

24. Fatty-Acid Synthase, EC 2.3.1.85, 2.3.1.86, 4.2.1.58
   D-3-Hydroxyhexanoyl-[acp] ⇌ (2E)-Hexenoyl-[acp] + H2O  (cytosol)
   Genes: rgn:RGna_08585

25. Trans Hex-2-Enoyl-[Acp]-Reductase, EC 1.3.1.9, 2.3.1.86
   NAD + Hexanoyl-ACP ⇌ NADH + H+ + (2E)-Hexenoyl-[acp]  (cytosol)
   Genes: fpa:FPR_14860

26. Fatty-Acid Synthase, EC 2.3.1.85, 2.3.1.86, 4.2.1.58
   (R)-3-Hydroxydecanoyl-[acyl-carrier protein] ⇌ (2E)-Decenoyl-[acp] + H2O + H+  (cytosol)
   Genes: rgn:RGna_08585

27. 2enoyl-acp reductase (c10:0), EC 1.3.1.9, 2.3.1.86
   NAD + Decanoyl-ACP ⇌ NADH + 2 H+ + (2E)-Decenoyl-[acp]  (cytosol)
   Genes: fpa:FPR_14860

28. Crotonoyl-[Acyl-Carrier-Protein] Hydratase, EC 4.2.1.58
   (R)-3-Hydroxybutanoyl-[acyl-carrier protein] ⇌ But-2-enoyl-[acyl-carrier protein] + H2O  (cytosol)
   Genes: rgn:RGna_08585

29. 2enoyl-acp reductase (c4:0), EC 1.3.1.9, 2.3.1.86
   NAD + Butyryl-ACP ⇌ NADH + 2 H+ + But-2-enoyl-[acyl-carrier protein]  (cytosol)
   Genes: fpa:FPR_14860

30. Fatty-Acid Synthase, EC 2.3.1.85, 2.3.1.86, 4.2.1.58
   D-3-Hydroxydodecanoyl-[acp] ⇌ (2E)-Dodecenoyl-[acp] + H2O  (cytosol)
   Genes: rgn:RGna_08585

31. Trans Dodec-2-Enoyl-[Acp] Reductase, EC 1.3.1.9, 2.3.1.86
   NAD + Dodecanoyl-ACP ⇌ NADH + 2 H+ + (2E)-Dodecenoyl-[acp]  (cytosol)
   Genes: fpa:FPR_14860

32. Fatty-Acid Synthase, EC 2.3.1.85, 2.3.1.86, 4.2.1.59
   HMA ⇌ (2E)-Tetradecenoyl-[acp] + H2O  (cytosol)
   Genes: rgn:RGna_08585

33. C-acyltransferase(decarboxylating, oxoacyl- and enoyl-reducing), EC 1.3.1.9, 2.3.1.86
   NAD + Myristoyl-ACP ⇌ NADH + 2 H+ + (2E)-Tetradecenoyl-[acp]  (cytosol)
   Genes: fpa:FPR_14860

34. Fatty-Acid Synthase, EC 2.3.1.85, 2.3.1.86, 4.2.1.61
   2 H+ + R-3-hydroxypalmitoyl-acyl-carrierprotein- ⇌ (2E)-Hexadecenoyl-[acp] + H2O  (cytosol)
   Genes: rgn:RGna_08585

35. 2enoyl-acp reductase (c16:0), EC 1.3.1.9, 2.3.1.86
   NAD + hexadecanoyl-acp ⇌ NADH + H+ + (2E)-Hexadecenoyl-[acp]  (cytosol)
   Genes: fpa:FPR_14860